Aminobenzoate degradation in Lactiplantibacillus plantarum
Subsystem of Lactobacillus plantarum strain P42 (Tjmoutinho/Lactobacillus), a genome-scale metabolic model of Lactiplantibacillus plantarum. It holds 3 reactions and 2 genes.
The model file names no subsystems; reactions are grouped by the subsystem or pathway that their identifiers have in BiGG, VMH, KEGG or MetaCyc, so a group may be only a fragment of its pathway.

reaction | equation | compartment | EC | gene rule | PMID
Acylamide aminohydrolase | H2O + Benzamide -> NH3 + Benzoate | cytosol | 3.5.1.4 | 1590_._329_._peg_._1769 | -
rxn03721 | H2O + DNTP <-> H+ + PNP + DETP | cytosol | 3.1.8.1 | 1590_._329_._peg_._2476 | -
rxn03837 | H2O + Paraoxon <-> H+ + PNP + Diethylphosphoric acid | cytosol | 3.1.8.1 | 1590_._329_._peg_._2476 | -